Propanoate metabolism in Mobiluncus curtisii ATCC 43063
Subsystem of AGORA 1.03 Mobiluncus curtisii ATCC 43063, a genome-scale metabolic model of Mobiluncus curtisii ATCC 43063. It holds 7 reactions and 10 genes.

1. Acetoacetyl Coenzyme A:Acetate Coa-Transferase, EC 6.2.1.16
   acetoacetate + ATP + Coenzyme A => Acetoacetyl-CoA + AMP + Diphosphate  (cytosol)
   Genes: (g.2215.peg.759 or g.2215.peg.112 or g.2215.peg.1326 or g.2215.peg.717) and unknown gene

2. 3-Oxopropanoate:NADP+ oxidoreductase (decarboxylating, CoA-acetylating)
   Coenzyme A + 3-oxopropanoate + Nicotinamide adenine dinucleotide phosphate <=> proton + Malonyl-CoA + Nicotinamide adenine dinucleotide phosphate - reduced  (cytosol)
   Genes: g.2215.peg.1011

3. Malonyl CoA pyruvate carboxytransferase
   Malonyl-CoA + pyruvate <=> Acetyl-CoA + Oxaloacetate  (cytosol)
   Genes: g.2215.peg.571

4. S 2 Methyl 3 oxopropanoyl CoA pyruvate carboxyltransferase
   (S)-methylmalonyl-CoA(5-) + pyruvate <=> Oxaloacetate + Propanoyl-CoA  (cytosol)
   Genes: g.2215.peg.571

5. Phosphate acetyltransferase, EC 2.3.1.222, 2.3.1.8
   hydrogenphosphate + Propanoyl-CoA => Coenzyme A + Propanoyl phosphate  (cytosol)
   Genes: g.2215.peg.99

6. Propionate kinase, EC 2.7.2.15
   ADP + Propanoyl phosphate <=> ATP + propionate  (cytosol)
   Genes: g.2215.peg.268

7. 2-Oxobutanoate formate lyase, EC 2.3.1, 2.3.1.54
   2-Oxobutanoate + Coenzyme A => Formate + Propanoyl-CoA  (cytosol)
   Genes: g.2215.peg.1495 or g.2215.peg.1362